Lactobacillus mucosae CRL573 (Tjmoutinho/Lactobacillus): Retinol metabolism
Organism: Limosilactobacillus mucosae
4 reactions and 6 genes.
The model file names no subsystems; reactions are grouped by the subsystem or pathway that their identifiers have in BiGG, VMH, KEGG or MetaCyc, so a group may be only a fragment of its pathway.

1. Palmitoyl-CoA:retinol O-acyltransferase, EC 2.3.1.76
   Palmitoyl-CoA + Retinol ⇌ CoA + Retinol palmitate  (cytosol)
   Genes: 97478_._10_._peg_._2531

2. Acyl-CoA:retinol O-acyltransferase, EC 2.3.1.76
   Retinol + Acyl-CoA ⇌ CoA + H+ + Retinyl ester  (cytosol)
   Genes: 97478_._10_._peg_._2531

3. Retinol:NAD+ oxidoreductase, EC 1.1.1.1, 1.1.1.105
   NAD + Retinol ⇌ NADH + H+ + Retinal  (cytosol)
   Genes: 97478_._10_._peg_._1060 or 97478_._10_._peg_._1822 or 97478_._10_._peg_._1985 or 97478_._10_._peg_._2653 or 97478_._10_._peg_._541

4. Palmitoyl-CoA:retinol O-acyltransferase, EC 2.3.1.76
   Palmitoyl-CoA + 11-cis-Retinol ⇌ CoA + 11-cis-Retinyl palmitate  (cytosol)
   Genes: 97478_._10_._peg_._2531

Genes: 97478_._10_._peg_._2531, 97478_._10_._peg_._1060, 97478_._10_._peg_._1822, 97478_._10_._peg_._1985, 97478_._10_._peg_._2653, 97478_._10_._peg_._541